Cardiolipin Biosynthesis CL(8:0/20:0/20:0/a-21:0) (SMP0328408)

Organism: Mus musculus
Category: Metabolite Pathway / Metabolic

Description
Cardiolipin (CL) is an important component of the inner mitochondrial membrane where it constitutes about 20% of the total lipid composition. It is essential for the optimal function of numerous enzymes that are involved in mitochondrial energy metabolism (Wikipedia). Cardiolipin biosynthesis occurs mainly in the mitochondria, but there also exists an alternative synthesis route for CDP-diacylglycerol that takes place in the endoplasmic reticulum. This second route may supplement this pathway. All membrane-localized enzymes are coloured dark green in the image. First, dihydroxyacetone phosphate (or glycerone phosphate) from glycolysis is used by the cytosolic enzyme glycerol-3-phosphate dehydrogenase [NAD(+)] to synthesize sn-glycerol 3-phosphate. Second, the mitochondrial outer membrane enzyme glycerol-3-phosphate acyltransferase esterifies an acyl-group to the sn-1 position of sn-glycerol 3-phosphate to form 1-acyl-sn-glycerol 3-phosphate (lysophosphatidic acid or LPA). Third, the enzyme 1-acyl-sn-glycerol-3-phosphate acyltransferase converts LPA into phosphatidic acid (PA or 1,2-diacyl-sn-glycerol 3-phosphate) by esterifying an acyl-group to the sn-2 position of the glycerol backbone. PA is then transferred to the inner mitochondrial membrane to continue cardiolipin synthesis. Fourth, magnesium-dependent phosphatidate cytidylyltransferase catalyzes the conversion of PA into CDP-diacylglycerol. Fifth, CDP-diacylglycerol--glycerol-3-phosphate 3-phosphatidyltransferase synthesizes phosphatidylglycerophosphate (PGP). Sixth, phosphatidylglycerophosphatase and protein-tyrosine phosphatase dephosphorylates PGP to form phosphatidylglycerol (PG). Last, cardiolipin synthase catalyzes the synthesis of cardiolipin by transferring a phosphatidyl group from a second CDP-diacylglycerol to PG. It requires a divalent metal cation cofactor.

Proteins
Glycerol-3-phosphate dehydrogenase [NAD(+)], cytoplasmic (Gpd1, P13707); Glycerol-3-phosphate dehydrogenase [NAD(+)], cytoplasmic (Gpd1, Q5DTS5); 1-Acyl-sn-glycerol-3-phosphate acyltransferase epsilon (Agpat5, Q9D1E8); 1-acyl-sn-glycerol-3-phosphate acyltransferase epsilon (Agpat5, Q8CGN6); Phosphatidate cytidylyltransferase 2 (Cds2, Q99L43); Phosphatidate cytidylyltransferase 2 (Cds2, Q6NSU1); CDP-diacylglycerol--glycerol-3-phosphate 3-phosphatidyltransferase, mitochondrial (Pgs1, Q8BHF7); CDP-diacylglycerol--glycerol-3-phosphate 3-phosphatidyltransferase, mitochondrial (Pgs1, Q8R4R7); Phosphatidylglycerophosphatase and protein-tyrosine phosphatase 1 (Ptpmt1, Q66GT5); Phosphatidylglycerophosphatase and protein-tyrosine phosphatase 1 (Ptpmt1, Q9D622); Glycerol-3-phosphate acyltransferase; Cardiolipin synthase

Genes in the diagram
Gpam, Crls1

Metabolites
Coenzyme A; Cytidine monophosphate; Cytidine triphosphate; Dihydroxyacetone phosphate; Eicosanoyl-CoA; Glycerol 3-phosphate; Hydrogen Ion; LysoPA(8:0/0:0); NAD; NADH; Octanoyl-CoA; PA(8:0/20:0); PG(16:0/16:0); Phosphate; Pyrophosphate; Water

Reactions among these elements
1. Dihydroxyacetone phosphate + NADH => Glycerol 3-phosphate + NAD; catalysed by Glycerol-3-phosphate dehydrogenase [NAD(+)], cytoplasmic (Gpd1)
2. Octanoyl-CoA + Glycerol 3-phosphate => Coenzyme A + LysoPA(8:0/0:0); catalysed by Glycerol-3-phosphate acyltransferase (Gpam)

References
PMID 3027100, PMID 3755721, PMID 3015943, PMID 1721057, PMID 16682971, PMID 16141072